Glycine, serine, alanine, and threonine metabolism in Helicobacter pylori GAM260BSi
Subsystem of AGORA2 Helicobacter pylori GAM260BSi, a genome-scale metabolic model of Helicobacter pylori GAM260BSi, version 2.01. It holds 15 reactions and 17 genes.
Reactions are grouped by the subsystem they have in other AGORA2 strains.

1. O3-acetyl-L-serine:pyrazole 1-(2-amino-2-carboxyethyl)transferase (ALSPT)
   O-Acetyl-L-serine + Pyrazole ⇌ Acetate + beta-Pyrazol-1-ylalanine + H+  (cytoplasm)
   Genes: WP_001955075.1

2. L-2-amino-3-oxobutanoate decarboxylation (spontaneous) (AOBUTDs), EC 1.1.1.381
   L-2-amino-3-oxobutanoic acid + H+ → ammonioacetone + CO2  (cytoplasm)
   Genes: HMPREF1418_RS07085
   MetaNetX MNXR68366

3. aspartate kinase, irreversible (ASPKi)
   L-aspartate + ATP → 4-Phospho-L-aspartate + ADP  (cytoplasm)
   Genes: 1159046.3.1113.peg

4. aspartate-semialdehyde dehydrogenase (ASAD), EC 1.2.1.11
   L-Aspartate 4-semialdehyde + NADP+ + phosphate ⇌ 4-Phospho-L-aspartate + H+ + NADPH  (cytoplasm)
   Genes: 1159046.3.543_2.peg
   MetaNetX MNXR832

5. choline dehydrogenase (CHOLD), EC 1.1.1.-, 1.1.1.1
   Choline + NAD+ → betaine aldehyde + H+ + NADH  (cytoplasm)
   Genes: HMPREF1418_RS09425 or WP_025448665.1 or HMPREF1418_RS07965
   Rhea 33054; KEGG R08557; MetaNetX MNXR96697

6. homoserine dehydrogenase (NADH) (HSDx), EC 1.1.1.3
   L-homoserine + NAD+ ⇌ L-Aspartate 4-semialdehyde + H+ + NADH  (cytoplasm)
   Genes: 1159046.3.34.peg
   MetaNetX MNXR3044

7. homoserine dehydrogenase (NADPH) (HSDy), EC 1.1.1.3
   L-homoserine + NADP+ ⇌ L-Aspartate 4-semialdehyde + H+ + NADPH  (cytoplasm)
   Genes: 1159046.3.34.peg
   MetaNetX MNXR3045

8. homoserine kinase (HSK), EC 2.7.1.39
   ATP + L-homoserine → ADP + H+ + O-phosphonato-L-homoserine(2-)  (cytoplasm)
   Genes: 1159046.3.1311_6.peg
   Rhea 13988; KEGG R01771; MetaNetX MNXR100737

9. Threonine Synthase (THRS), EC 4.2.3.1
   H2O + O-phosphonato-L-homoserine(2-) → phosphate + L-threonine  (cytoplasm)
   Genes: 1159046.3.1447.peg
   KEGG R01466; MetaNetX MNXR104846

10. O-carbamoyl-L-serine ammonia-lyase (decarboxylating; pyruvate-forming) (OCSERAL)
   H2O + H+ + O-Carbamoyl-L-serine ⇌ CO2 + 2 Ammonium + Pyruvate  (cytoplasm)
   Genes: WP_001954553.1

11. 3-Phospho-D-glycerateNAD+ 2-oxidoreductase (PGCDr), EC 1.1.1.95
   3-Phospho-D-glycerate + NAD+ ⇌ 3-phosphonatooxypyruvate(3-) + H+ + NADH  (cytoplasm)
   Genes: 1159046.3.1445.peg or 1159046.3.392.peg
   MetaNetX MNXR4184

12. Phosphoserine Transaminase (PSERT), EC 2.6.1.52
   3-phosphonatooxypyruvate(3-) + L-glutamate → 2-Oxoglutarate + O-Phospho-L-serine  (cytoplasm)
   Genes: 1159046.3.643_2.peg
   Rhea 14332; KEGG R04173; MetaNetX MNXR103225

13. Phosphoserine Phosphatase (L-Serine) (PSP_L), EC 3.1.3.3
   H2O + O-Phospho-L-serine → phosphate + L-serine  (cytoplasm)
   Genes: 1159046.3.213_4.peg
   Rhea 21211; KEGG R00582; MetaNetX MNXR103260

14. L-Serine hydro-lyase (adding homocysteine) (CYSTS2)
   Hydrogen sulfide + L-serine → L-cysteine + H2O  (cytoplasm)
   Genes: HMPREF1418_RS05415
   MetaNetX MNXR35532

15. Glycine Hydroxymethyltransferase, Reversible (GHMT2r), EC 2.1.2.1
   L-serine + 5,6,7,8-Tetrahydrofolate ⇌ Glycine + H2O + 5,10-Methylenetetrahydrofolate  (cytoplasm)
   Genes: 1159046.3.1529.peg
   Rhea 15484; KEGG R00945; MetaNetX MNXR100142

Genes: WP_001955075.1, HMPREF1418_RS07085, 1159046.3.543_2.peg, 1159046.3.1113.peg, HMPREF1418_RS09425, WP_025448665.1, HMPREF1418_RS07965, HMPREF1418_RS05415, 1159046.3.1529.peg, 1159046.3.34.peg, 1159046.3.1311_6.peg, WP_001954553.1, 1159046.3.1445.peg, 1159046.3.392.peg, 1159046.3.643_2.peg, 1159046.3.213_4.peg, 1159046.3.1447.peg